Taurine and hypotaurine metabolism in Staphylococcus warneri (strain SG1)
Subsystem of Path2Models BMID000000142563, a genome-scale metabolic model of Staphylococcus warneri (strain SG1). It holds 5 reactions and 7 genes.
The model assigns no subsystems; reactions are grouped by the KEGG pathway of their KEGG reaction, so a group may be only a fragment of its pathway. Arrows are two-way because the pipeline did not curate directions.

1. L-Alanine:NAD+ oxidoreductase (deaminating) (MNXR621_i), EC 1.4.1.1
   H2O + L-alanine zwitterion + NAD(+) <=> H(+) + NADH(2-) + NH4(+) + pyruvate  (intracellular)
   Genes: A284_05250
   KEGG R00396

2. L-glutamate:NAD+ oxidoreductase (deaminating) (MNXR32818_i), EC 1.4.1.2, 1.4.1.3, 1.4.1.4
   H2O + NAD(+) + L-glutamate <=> H(+) + NADH(2-) + NH4(+) + 2-oxoglutarate  (intracellular)
   Genes: A284_08935 or A284_10990 or A284_10995
   KEGG R00243

3. acetyl-CoA:phosphate acetyltransferase (MNXR4502_i), EC 2.3.1.8
   CoA + acetyl phosphate(2-) <=> acetyl-CoA(4-) + phosphate  (intracellular)
   Genes: A284_10365
   KEGG R00230

4. (5-L-glutamyl)-peptide:taurine 5-glutamyltransferase (MNXR59275_i), EC 2.3.2.2
   taurine + (5-L-Glutamyl)-peptide <=> a peptide + 5-Glutamyl-taurine  (intracellular)
   Genes: A284_01830
   KEGG R01687

5. ATP:acetate phosphotransferase (MNXR390_i), EC 2.7.2.1, 2.7.2.15
   acetyl phosphate(2-) + ADP <=> acetate + ATP  (intracellular)
   Genes: A284_05240
   KEGG R00315